# Novobiocin biosynthesis - Rhizobium sp. BT03
KEGG pathway rhiz00401
Organism: Rhizobium sp. BT03 (Prokaryotes > Bacteria > Alphaproteobacteria > Rhizobium)
Projected from a reference pathway through KEGG orthologs, so not all of it need apply to this organism.
Only part of this genome's gene assignments is listed here.
Class: Metabolism > Biosynthesis of other secondary metabolites

Reactions
- L-Tyrosine <=> 3-(4-Hydroxyphenyl)pyruvate. L-Tyrosine + 2-Oxoglutarate <=> 3-(4-Hydroxyphenyl)pyruvate + L-Glutamate (R00734, EC 2.6.1.57). Catalysed by aromatic-amino-acid transaminase: QMO80_004568.
